Pantothenate and CoA biosynthesis in Legionella pneumophila (strain Lens)
Subsystem of Path2Models BMID000000140486, a genome-scale metabolic model of Legionella pneumophila (strain Lens). It holds 15 reactions and 9 genes.
The model assigns no subsystems; reactions are grouped by the KEGG pathway of their KEGG reaction, so a group may be only a fragment of its pathway. Arrows are two-way because the pipeline did not curate directions.

reaction | equation | compartment | EC | gene rule | PMID
L-aspartate 1-carboxy-lyase (beta-alanine-forming) | H(+) + L-aspartate(1-) <=> CO(2) + beta-alanine zwitterion | intracellular | 4.1.1.11, 4.1.1.15 | lpl2856 | -
(R)-Pantoate:beta-alanine ligase (AMP-forming) | H(+) + diphosphate(3-) + AMP + (R)-pantothenate <=> beta-alanine zwitterion + ATP + (R)-pantoate | intracellular | 6.3.2.1 | lpl2589 | -
Pantothenate amidohydrolase | H2O + (R)-pantothenate <=> beta-alanine zwitterion + (R)-pantoate | intracellular | 3.5.1.22 | lpl2589 | -
N-[(R)-4'-Phosphopantothenoyl]-L-cysteine carboxy-lyase | H(+) + N-[(R)-4-phosphonatopantothenoyl]-L-cysteinate <=> CO(2) + D-pantetheine 4'-phosphate | intracellular | 4.1.1.36 | lpl2408 | -
ATP:pantothenate 4'-phosphotransferase | H(+) + D-pantetheine 4'-phosphate + ADP <=> pantetheine + ATP | intracellular | 2.7.1.33, 2.7.1.34 | lpl0943 | -
ATP:pantetheine-4'-phosphate adenylyltransferase | H(+) + ATP + D-pantetheine 4'-phosphate <=> diphosphate(3-) + 3'-dephospho-CoA(2-) | intracellular | 2.7.7.3 | lpl0590 | -
ATP:dephospho-CoA 3'-phosphotransferase | H(+) + CoA + ADP <=> ATP + 3'-dephospho-CoA(2-) | intracellular | 2.7.1.24 | lpl1561 | -
Dephospho-CoA nucleotidohydrolase | H2O + 3'-dephospho-CoA(2-) <=> 2 H(+) + AMP + D-pantetheine 4'-phosphate | intracellular | 3.6.1.9 | lpl0590 | -
(R)-4'-Phosphopantothenate:L-cysteine ligase | H(+) + diphosphate(3-) + AMP + N-[(R)-4-phosphonatopantothenoyl]-L-cysteinate <=> ATP + (R)-4'-phosphopantothenate + L-cysteine zwitterion | intracellular | 6.3.2.5 | lpl2408 | -
(R)-4'-Phosphopantothenate:L-cysteine ligase | (R)-4'-phosphopantothenate + L-cysteine zwitterion + CTP(3-) <=> H(+) + diphosphate(3-) + CMP + N-[(R)-4-phosphonatopantothenoyl]-L-cysteinate | intracellular | 6.3.2.5 | lpl2408 | -
ATP:pantothenate 4'-phosphotransferase | H(+) + N-[(R)-4-phosphonatopantothenoyl]-L-cysteinate + ADP <=> ATP + N-[(R)-pantothenoyl]-L-cysteinate | intracellular | 2.7.1.33 | lpl0943 | -
ATP:pantothenate 4'-phosphotransferase | H(+) + (R)-4'-phosphopantothenate + ADP <=> ATP + (R)-pantothenate | intracellular | 2.7.1.33 | lpl0943 | -
5,10-Methylenetetrahydrofolate:3-methyl-2-oxobutanoate hydroxymethyltransferase | (6R)-5,10-methylenetetrahydrofolate + H2O + 3-methyl-2-oxobutanoate <=> (6S)-5,6,7,8-tetrahydrofolate + 2-dehydropantoate | intracellular | 2.1.2.11 | lpl2588 | -
CoA:apo-[acyl-carrier-protein] pantetheinephosphotransferase | CoA + apo-[acyl-carrier protein] <=> adenosine 3',5'-bisphosphate + holo-[acyl-carrier protein] | intracellular | 2.7.8.-, 2.7.8.7 | lpl0823 | -
L-Valine:2-oxoglutarate aminotransferase | 3-methyl-2-oxobutanoate + L-glutamate <=> L-valine zwitterion + 2-oxoglutarate | intracellular | 2.6.1.42, 2.6.1.6 | lpl2202 | -